C_symbiosum (DriesClose/Validation-PaRMMoSaHN): GDP-mannose biosynthesis
Organism: an organism or community that the file does not name
5 reactions and 2 genes.

1. D-glucose-6-phosphate aldose-ketose-isomerase (rxn00558_c0), EC 5.3.1.9
   D-glucose-6-phosphate <=> D-fructose-6-phosphate  (cytosol)
   Genes: NOEMGP_13320

2. beta-D-Glucose 6-phosphate ketol-isomerase (rxn02380_c0), EC 5.3.1.9
   beta-D-Glucose 6-phosphate <=> D-fructose-6-phosphate  (cytosol)
   Genes: NOEMGP_13320

3. D-Mannose 6-phosphate 1,6-phosphomutase (rxn01329_c0), EC 5.4.2.8, 2.7.5.7
   D-mannose-6-phosphate <=> D-Mannose1-phosphate  (cytosol)
   Genes: NOEMGP_11010

4. alpha-D-Glucose 6-phosphate ketol-isomerase (rxn01977_c0), EC 5.3.1.9
   D-glucose-6-phosphate <=> beta-D-Glucose 6-phosphate  (cytosol)
   Genes: NOEMGP_13320

5. alpha-D-Glucose 6-phosphate ketol-isomerase (rxn15364_c0), EC 5.3.1.9
   6-O-phosphonato-alpha-D-glucopyranose <=> 6-O-phosphonato-beta-D-fructofuranose  (cytosol)
   Genes: NOEMGP_13320